Aminoacyl-tRNA biosynthesis in Corynebacterium kroppenstedtii (strain DSM 44385 / CCUG 35717)
Subsystem of Path2Models BMID000000140609, a genome-scale metabolic model of Corynebacterium kroppenstedtii (strain DSM 44385 / CCUG 35717). It holds 26 reactions and 47 genes.
The model assigns no subsystems; reactions are grouped by the KEGG pathway of their KEGG reaction, so a group may be only a fragment of its pathway. Arrows are two-way because the pipeline did not curate directions.

- (6S)-5,6,7,8-tetrahydrofolate + N-formylmethionyl-tRNA(fMet) <-> 10-formyltetrahydrofolate(2-) + Met-tRNA(Met) in the intracellular. 10-Formyltetrahydrofolate:L-methionyl-tRNA N-formyltransferase (EC 2.1.2.9), encoded by fmt.
- H(+) + diphosphate(3-) + AMP + Met-tRNA(Met) <-> ATP + L-methionine zwitterion + tRNA(Met) in the intracellular. L-Methionine:tRNAMet ligase (AMP-forming) (EC 6.1.1.10), encoded by metG or MetaCyc_GI7D_516_MONOMER.
- H(+) + ATP + L-cysteine zwitterion + tRNA(Cys) <-> diphosphate(3-) + AMP + L-cysteinyl-tRNA(Cys) in the intracellular. L-Cysteine:tRNA(Cys) ligase (AMP-forming) (EC 6.1.1.16), encoded by cysS or MetaCyc_GI7D_337_MONOMER.
- ATP + L-glutamate + tRNA(Glu) <-> diphosphate(3-) + AMP + L-glutamyl-tRNA(Glu) in the intracellular. L-glutamate:tRNA(Glu) ligase (AMP-forming) (EC 6.1.1.17, 6.1.1.24), encoded by CKROP_RS00850 or gltX or MetaCyc_GI7D_172_MONOMER or MetaCyc_GI7D_1217_MONOMER.
- H2O + ATP + L-glutamine zwitterion + L-glutamyl-tRNA(Glu) <-> 2 H(+) + ADP + L-glutamate + Gln-tRNA(Gln) + phosphate in the intracellular. Glu-tRNA(Gln):L-glutamine amido-ligase(ADP-forming) (EC 6.3.5.7), encoded by gatB or gatA or gatC or MetaCyc_GI7D_1236_MONOMER or MetaCyc_GI7D_1242_MONOMER or MetaCyc_GI7D_1243_MONOMER.
- H(+) + diphosphate(3-) + AMP + Gln-tRNA(Gln) <-> ATP + L-glutamine zwitterion + tRNA(Gln) in the intracellular. L-Glutamine:tRNA(Gln) ligase (AMP-forming) (EC 6.1.1.18), no gene assigned.
- H2O + ATP + L-glutamine zwitterion + L-aspartyl-tRNA(Asn) <-> 2 H(+) + ADP + L-glutamate + Asn-tRNA(Asn) + phosphate in the intracellular. Asp-tRNA(Asn):L-glutamine amido-ligase (ADP-forming) (EC 6.3.5.6), encoded by gatB or gatA or gatC or MetaCyc_GI7D_1242_MONOMER or MetaCyc_GI7D_1243_MONOMER.
- H(+) + diphosphate(3-) + AMP + Asn-tRNA(Asn) <-> L-asparagine zwitterion + ATP + tRNA(Asn) in the intracellular. L-Asparagine:tRNA(Asn) ligase (AMP-forming) (EC 6.1.1.22), no gene assigned.
- ATP + L-aspartate(1-) + tRNA(Asn) <-> diphosphate(3-) + AMP + L-aspartyl-tRNA(Asn) in the intracellular. L-Aspartate:tRNAAsp ligase (AMP-forming) (EC 6.1.1.-, 6.1.1.23), no gene assigned.
- ATP + L-aspartate(1-) + tRNA(Asp) <-> diphosphate(3-) + AMP + L-aspartyl-tRNA(Asn) in the intracellular. L-Aspartate:tRNA(Asp) ligase (AMP-forming) (EC 6.1.1.12, 6.1.1.23), encoded by aspS or MetaCyc_GI7D_1004_MONOMER.
- H(+) + diphosphate(3-) + AMP + L-isoleucyl-tRNA(Ile) <-> L-isoleucine zwitterion + ATP + tRNA(Ile) in the intracellular. L-Isoleucine:tRNA(Ile) ligase (AMP-forming) (EC 6.1.1.5), encoded by ileS or MetaCyc_GI7D_747_MONOMER.
- H(+) + diphosphate(3-) + AMP + L-histidyl-tRNA(His) <-> L-histidine zwitterion + ATP + tRNA(His) in the intracellular. L-Histidine:tRNA(His) ligase (AMP-forming) (EC 6.1.1.21), encoded by hisS or MetaCyc_GI7D_1007_MONOMER.
- H(+) + diphosphate(3-) + AMP + L-phenylalanyl-tRNA(Phe) <-> ATP + tRNA(Phe) + L-phenylalanine in the intracellular. L-Phenylalanine:tRNA(Ala) ligase (AMP-forming) (EC 6.1.1.20), encoded by pheS or pheT or MetaCyc_GI7D_820_MONOMER or MetaCyc_GI7D_821_MONOMER.
- 2 H(+) + diphosphate(3-) + AMP + Arg-tRNA(Arg) <-> ATP + L-argininium(1+) + tRNA(Arg) in the intracellular. L-Arginine:tRNA(Arg) ligase (AMP-forming) (EC 6.1.1.19), encoded by argS or MetaCyc_GI7D_1283_MONOMER.
- H(+) + diphosphate(3-) + AMP + glycyl-tRNA(Gly) <-> glycine + ATP + tRNA(Gly) in the intracellular. glycine:tRNA(Gly) ligase (AMP-forming) (EC 6.1.1.14), encoded by CKROP_RS03210 or MetaCyc_GI7D_647_MONOMER.
- H(+) + diphosphate(3-) + AMP + L-seryl-tRNA(Ser) <-> ATP + L-serine + tRNA(Ser) in the intracellular. L-Serine:tRNA(Ser) ligase (AMP-forming) (EC 6.1.1.11), encoded by serS or MetaCyc_GI7D_219_MONOMER.
- H(+) + ATP + L-serine + tRNA(Sec) <-> diphosphate(3-) + AMP + L-seryl-tRNA(Sec) in the intracellular. L-serine:tRNASec ligase (AMP-forming) (EC 6.1.1.11), encoded by serS or MetaCyc_GI7D_219_MONOMER.
- H(+) + diphosphate(3-) + AMP + L-valyl-tRNA(Val) <-> L-valine zwitterion + ATP + tRNA(Val) in the intracellular. L-Valine:tRNAVal ligase (AMP-forming) (EC 6.1.1.9), encoded by CKROP_RS06755 or MetaCyc_GI7D_1355_MONOMER.
- H(+) + diphosphate(3-) + AMP + Ala-tRNA(Ala) <-> ATP + L-alanine zwitterion + tRNA(Ala) in the intracellular. L-Alanine:tRNA(Ala) ligase (AMP-forming) (EC 6.1.1.7), encoded by alaS or MetaCyc_GI7D_997_MONOMER.
- H(+) + ATP + L-lysinium(1+) + MNXM95609 <-> diphosphate(3-) + AMP + L-lysyl-tRNA(Lys) in the intracellular. L-Lysine:tRNALys ligase (AMP-forming) (EC 6.1.1.6), encoded by lysS or MetaCyc_GI7D_1626_MONOMER.
- H(+) + diphosphate(3-) + AMP + Leu-tRNA(Leu) <-> L-leucine zwitterion + ATP + tRNA(Leu) in the intracellular. L-Leucine:tRNA(Leu) ligase (AMP-forming) (EC 6.1.1.4), encoded by CKROP_RS10250 or MetaCyc_GI7D_2055_MONOMER.
- H(+) + diphosphate(3-) + AMP + L-threonyl-tRNA(Thr) <-> L-threonine zwitterion + ATP + tRNA(Thr) in the intracellular. L-Threonine:tRNA(Thr) ligase (AMP-forming) (EC 6.1.1.3), encoded by thrS or MetaCyc_GI7D_1030_MONOMER.
- H(+) + diphosphate(3-) + AMP + L-tryptophyl-tRNA(Trp) <-> ATP + tRNA(Trp) + L-tryptophan zwitterion in the intracellular. L-Tryptophan -tRNA(Trp) ligase (AMP-forming) (EC 6.1.1.2), encoded by trpS or MetaCyc_GI7D_1544_MONOMER.
- H(+) + diphosphate(3-) + AMP + L-tyrosyl-tRNA(Tyr) <-> ATP + L-tyrosine zwitterion + tRNA(Tyr) in the intracellular. L-Tyrosine:tRNA(Tyr) ligase (AMP-forming) (EC 6.1.1.1), encoded by tyrS or MetaCyc_GI7D_831_MONOMER.
- H(+) + diphosphate(3-) + AMP + L-prolyl-tRNA(Pro) <-> L-proline + ATP + tRNA(Pro) in the intracellular. L-proline:tRNA(Pro) ligase (AMP-forming) (EC 6.1.1.15), encoded by CKROP_RS05655 or MetaCyc_GI7D_1136_MONOMER.
- H(+) + ATP + tRNA(Gln) + L-glutamate <-> diphosphate(3-) + AMP + L-glutamyl-tRNA(Glu) in the intracellular. L-Glutamate:tRNA(Gln) ligase (AMP-forming) (EC 6.1.1.24), encoded by MetaCyc_GI7D_1217_MONOMER.